1898205.8 (emmamglass/ProbioticsAndWomensHealth): Lysine degradation
Organism: Oscillospiraceae bacterium
3 reactions and 2 genes.
The model file names no subsystems; reactions are grouped by the subsystem or pathway that their identifiers have in BiGG, VMH, KEGG or MetaCyc, so a group may be only a fragment of its pathway.
The model names genes by KEGG entries, such as csb:CLSA_c30930. These are probably homologs, not this organism's own genes.

1. D-Lysine:2-oxocarboxylate aminotransferase (rxn11968_c), EC 2.6.1.21
   D-Lysine + 2-Oxo acid <-> 2-Oxo-6-aminocaproate + D-Amino acid  (cytosol)
   Genes: csb:CLSA_c30930

2. 2,5-Diaminohexanoate:NAD+ oxidoreductase (deaminating) (rxn03204_c), EC 1.4.1.12
   2,5-Diaminohexanoate + H2O + NAD <-> 2-Amino-5-oxohexanoate + NADH + NH3 + H+  (cytosol)
   Genes: lacy:A4V08_05170

3. 2,5-Diaminohexanoate:NADP+ oxidoreductase (deaminating) (rxn03205_c), EC 1.4.1.12
   H2O + NADP + 2,5-Diaminohexanoate <-> NADPH + NH3 + H+ + 2-Amino-5-oxohexanoate  (cytosol)
   Genes: lacy:A4V08_05170